# Cardiolipin Biosynthesis CL(18:0/20:5(5Z,8Z,11Z,14Z,17Z)/20:2(11Z,14Z)/22:6(4Z,7Z,10Z,13Z,16Z,19Z)) (SMP0337401)

Organism: Mus musculus
Category: Metabolite Pathway / Metabolic

## Summary
Cardiolipin (CL) is an important component of the inner mitochondrial membrane where it constitutes about 20% of the total lipid composition. It is essential for the optimal function of numerous enzymes that are involved in mitochondrial energy metabolism (Wikipedia). Cardiolipin biosynthesis occurs mainly in the mitochondria, but there also exists an alternative synthesis route for CDP-diacylglycerol that takes place in the endoplasmic reticulum. This second route may supplement this pathway. All membrane-localized enzymes are coloured dark green in the image. First, dihydroxyacetone phosphate (or glycerone phosphate) from glycolysis is used by the cytosolic enzyme glycerol-3-phosphate dehydrogenase [NAD(+)] to synthesize sn-glycerol 3-phosphate. Second, the mitochondrial outer membrane enzyme glycerol-3-phosphate acyltransferase esterifies an acyl-group to the sn-1 position of sn-glycerol 3-phosphate to form 1-acyl-sn-glycerol 3-phosphate (lysophosphatidic acid or LPA). Third, the enzyme 1-acyl-sn-glycerol-3-phosphate acyltransferase converts LPA into phosphatidic acid (PA or 1,2-diacyl-sn-glycerol 3-phosphate) by esterifying an acyl-group to the sn-2 position of the glycerol backbone. PA is then transferred to the inner mitochondrial membrane to continue cardiolipin synthesis. Fourth, magnesium-dependent phosphatidate cytidylyltransferase catalyzes the conversion of PA into CDP-diacylglycerol. Fifth, CDP-diacylglycerol--glycerol-3-phosphate 3-phosphatidyltransferase synthesizes phosphatidylglycerophosphate (PGP). Sixth, phosphatidylglycerophosphatase and protein-tyrosine phosphatase dephosphorylates PGP to form phosphatidylglycerol (PG). Last, cardiolipin synthase catalyzes the synthesis of cardiolipin by transferring a phosphatidyl group from a second CDP-diacylglycerol to PG. It requires a divalent metal cation cofactor.

## References
PMID 3027100, PMID 3755721, PMID 3015943, PMID 1721057, PMID 16682971, PMID 16141072